Reactions with no subsystem in Saccharomyces cerevisiae S288C (part 10 of 132)
Subsystem of modelSCE_EST (edkerk/pcSecYeastSpecies), a genome-scale metabolic model of Saccharomyces cerevisiae S288C. It holds 21264 reactions and 874 genes.

1825. YCL052C_M8_COPII_TransM_ERGL1B_sec_Sec12p_Sar1p_Sec23p_Sec24p_Bet1p_Bos1p_complex Pre budding complex forming for soluble proteins (YCL052C_COPII_TransM_ERGL1B_sec_Sec12p_Sar1p_Sec23p_Sec24p_Bet1p_Bos1p_complex)
   H2O + GTP + YCL052C_M8 -> H+ + phosphate + GDP + YCL052C_M8_COP_coated  (endoplasmic reticulum)

1826. YCL052C M9 ERAD misfold sec Kar2p complex (YCL052C_misfold_ERAD_sec_Kar2p_complex)
   10 H2O + 10 ATP + YCL052C_M9 -> 10 H+ + 10 phosphate + 10 ADP + YCL052C_M9_misf  (endoplasmic reticulum)

1827. YCL052C M9 ERAD2B (YCL052C_ERAD2B)
   YCL052C_M9_misf -> YCL052C_M9_misf_G1  (endoplasmic reticulum)

1828. YCL052C_M9_ER demanosylation_s_ERAD3A_sec_Mns1p_complex (YCL052C_ERAD3A_sec_Mns1p_complex)
   5 H2O + YCL052C_M9_misf_G1 -> 5 D-mannose + YCL052C_M9_misf_G2  (endoplasmic reticulum)

1829. YCL052C_M9_ERNG_FL_NG_Htm1p_Pdi1P complex ER demanosylation (YCL052C_ERAD4A_sec_Mnl1p_Pdi1p_complex)
   5 H2O + YCL052C_M9_misf_G2 -> 5 D-mannose + YCL052C_M9_misf_G3  (endoplasmic reticulum)

1830. YCL052C M9 GPImisfoldII (YCL052C_ERAD5B)
   YCL052C_M9_misf_G3 -> YCL052C_M9_misf_G4  (endoplasmic reticulum)

1831. YCL052C M9 sec Cue1p Ubc6p Ubc7p Hrd1p Hrd3p Der1p complex (YCL052C_ERADM_sec_Cue1p_Ubc6p_Ubc7p_Hrd1p_Hrd3p_Der1p_complex)
   YCL052C_M9_misf_G4 -> YCL052C_M9_misf_G5  (endoplasmic reticulum)

1832. YCL052C M9 ERADM2 sec Cue1p Ubc6p Ubc7p Doa10p complex (YCL052C_ERADM2_sec_Cue1p_Ubc6p_Ubc7p_Doa10p_complex)
   YCL052C_M9_misf_G4 -> YCL052C_M9_misf_G5  (endoplasmic reticulum)

1833. YCL052C M9 cycle accumulation (YCL052C_cycle_accumulation)
   YCL052C_M9_misf -> YCL052C_M9_misf2  (endoplasmic reticulum)

1834. YCL052C M9 cycle accumulation sec acc kar2p complex (YCL052C_cycle_accumulation_sec_acc_Kar2p_complex)
   100 H2O + 100 ATP + YCL052C_M9_misf2 -> 100 H+ + 100 phosphate + 100 ADP + YCL052C_M9_misfolding_acc  (endoplasmic reticulum)

1835. YCL069W_ERNG_NG_OSTC_complex ER N-glycosylation (YCL069W_ERNG_NG_sec_OSTC_complex)
   Glucose(3)Mannose(9)GlucoseNAc(2)-PP-dolichol + YCL069W -> dolichyl phosphate + YCL069W_G3M9  (endoplasmic reticulum)

1836. YCL069W_ERNG_FLI_NG_Cwh41p_complex ER Glycan trimming I (YCL069W_ERNG_FLI_NG_sec_Cwh41p_complex)
   H2O + YCL069W_G3M9 -> D-glucose + YCL069W_G2M9  (endoplasmic reticulum)

1837. YCL069W_ERNG_FLII_NG_Rot2p_complex ER Glycan trimming II (YCL069W_ERNG_FLII_NG_sec_Rot2p_complex)
   H2O + YCL069W_G2M9 -> D-glucose + YCL069W_G1M9  (endoplasmic reticulum)

1838. YCL069W_ERNG_FLIII_NG_Rot2p_complex ER Glycan trimming III (YCL069W_ERNG_FLIII_NG_sec_Rot2p_complex)
   H2O + YCL069W_G1M9 -> D-glucose + YCL069W_M9  (endoplasmic reticulum)

1839. YCL069W_ERNG_FLIV_NG_Mns1p_complex ER demanosylation I (YCL069W_ERNG_FLIV_NG_sec_Mns1p_complex)
   H2O + YCL069W_M9 -> D-mannose + YCL069W_M8  (endoplasmic reticulum)

1840. YCL069W_M8_COPII_TransM_ERGL1B_sec_Sec12p_Sar1p_Sec23p_Sec24p_Bet1p_Bos1p_complex Pre budding complex forming for soluble proteins (YCL069W_COPII_TransM_ERGL1B_sec_Sec12p_Sar1p_Sec23p_Sec24p_Bet1p_Bos1p_complex)
   H2O + GTP + YCL069W_M8 -> H+ + phosphate + GDP + YCL069W_M8_COP_coated  (endoplasmic reticulum)

1841. YCL069W M9 ERAD misfold sec Kar2p complex (YCL069W_misfold_ERAD_sec_Kar2p_complex)
   11 H2O + 11 ATP + YCL069W_M9 -> 11 H+ + 11 phosphate + 11 ADP + YCL069W_M9_misf  (endoplasmic reticulum)

1842. YCL069W M9 ERAD2B (YCL069W_ERAD2B)
   YCL069W_M9_misf -> YCL069W_M9_misf_G1  (endoplasmic reticulum)

1843. YCL069W_M9_ER demanosylation_s_ERAD3A_sec_Mns1p_complex (YCL069W_ERAD3A_sec_Mns1p_complex)
   H2O + YCL069W_M9_misf_G1 -> D-mannose + YCL069W_M9_misf_G2  (endoplasmic reticulum)

1844. YCL069W_M9_ERNG_FL_NG_Htm1p_Pdi1P complex ER demanosylation (YCL069W_ERAD4A_sec_Mnl1p_Pdi1p_complex)
   H2O + YCL069W_M9_misf_G2 -> D-mannose + YCL069W_M9_misf_G3  (endoplasmic reticulum)

1845. YCL069W M9 GPImisfoldII (YCL069W_ERAD5B)
   YCL069W_M9_misf_G3 -> YCL069W_M9_misf_G4  (endoplasmic reticulum)

1846. YCL069W_M9_Survaliancecplx formation of misfoled protein_Yos9p_Hrd3p_Hrd1p_Usa1p_Der1p (YCL069W_ERADL_sec_Cue1p_Ubc6p_Ubc7p_Yos9p_Hrd1p_Hrd3p_Der1p_Usa1p_complex)
   YCL069W_M9_misf_G4 -> YCL069W_M9_misf_G5  (endoplasmic reticulum)

1847. YCL069W M9 cycle accumulation (YCL069W_cycle_accumulation)
   YCL069W_M9_misf -> YCL069W_M9_misf2  (endoplasmic reticulum)

1848. YCL069W M9 cycle accumulation sec acc kar2p complex (YCL069W_cycle_accumulation_sec_acc_Kar2p_complex)
   110 H2O + 110 ATP + YCL069W_M9_misf2 -> 110 H+ + 110 phosphate + 110 ADP + YCL069W_M9_misfolding_acc  (endoplasmic reticulum)

1849. YCR011C_ERNG_NG_OSTC_complex ER N-glycosylation (YCR011C_ERNG_NG_sec_OSTC_complex)
   5 Glucose(3)Mannose(9)GlucoseNAc(2)-PP-dolichol + YCR011C -> 5 dolichyl phosphate + YCR011C_G3M9  (endoplasmic reticulum)

1850. YCR011C_ERNG_FLI_NG_Cwh41p_complex ER Glycan trimming I (YCR011C_ERNG_FLI_NG_sec_Cwh41p_complex)
   5 H2O + YCR011C_G3M9 -> 5 D-glucose + YCR011C_G2M9  (endoplasmic reticulum)

1851. YCR011C_ERNG_FLII_NG_Rot2p_complex ER Glycan trimming II (YCR011C_ERNG_FLII_NG_sec_Rot2p_complex)
   5 H2O + YCR011C_G2M9 -> 5 D-glucose + YCR011C_G1M9  (endoplasmic reticulum)

1852. YCR011C_ERNG_FLIII_NG_Rot2p_complex ER Glycan trimming III (YCR011C_ERNG_FLIII_NG_sec_Rot2p_complex)
   5 H2O + YCR011C_G1M9 -> 5 D-glucose + YCR011C_M9  (endoplasmic reticulum)

1853. YCR011C_ERNG_FLIV_NG_Mns1p_complex ER demanosylation I (YCR011C_ERNG_FLIV_NG_sec_Mns1p_complex)
   5 H2O + YCR011C_M9 -> 5 D-mannose + YCR011C_M8  (endoplasmic reticulum)

1854. YCR011C_M8_COPII_TransM_ERGL1B_sec_Sec12p_Sar1p_Sec23p_Sec24p_Bet1p_Bos1p_complex Pre budding complex forming for soluble proteins (YCR011C_COPII_TransM_ERGL1B_sec_Sec12p_Sar1p_Sec23p_Sec24p_Bet1p_Bos1p_complex)
   H2O + GTP + YCR011C_M8 -> H+ + phosphate + GDP + YCR011C_M8_COP_coated  (endoplasmic reticulum)

1855. YCR011C M9 ERAD misfold sec Kar2p complex (YCR011C_misfold_ERAD_sec_Kar2p_complex)
   26 H2O + 26 ATP + YCR011C_M9 -> 26 H+ + 26 phosphate + 26 ADP + YCR011C_M9_misf  (endoplasmic reticulum)

1856. YCR011C M9 ERAD2B (YCR011C_ERAD2B)
   YCR011C_M9_misf -> YCR011C_M9_misf_G1  (endoplasmic reticulum)

1857. YCR011C_M9_ER demanosylation_s_ERAD3A_sec_Mns1p_complex (YCR011C_ERAD3A_sec_Mns1p_complex)
   5 H2O + YCR011C_M9_misf_G1 -> 5 D-mannose + YCR011C_M9_misf_G2  (endoplasmic reticulum)

1858. YCR011C_M9_ERNG_FL_NG_Htm1p_Pdi1P complex ER demanosylation (YCR011C_ERAD4A_sec_Mnl1p_Pdi1p_complex)
   5 H2O + YCR011C_M9_misf_G2 -> 5 D-mannose + YCR011C_M9_misf_G3  (endoplasmic reticulum)

1859. YCR011C M9 GPImisfoldII (YCR011C_ERAD5B)
   YCR011C_M9_misf_G3 -> YCR011C_M9_misf_G4  (endoplasmic reticulum)

1860. YCR011C_M9_Survaliancecplx formation of misfoled protein_Yos9p_Hrd3p_Hrd1p_Usa1p_Der1p (YCR011C_ERADL_sec_Cue1p_Ubc6p_Ubc7p_Yos9p_Hrd1p_Hrd3p_Der1p_Usa1p_complex)
   YCR011C_M9_misf_G4 -> YCR011C_M9_misf_G5  (endoplasmic reticulum)

1861. YCR011C M9 cycle accumulation (YCR011C_cycle_accumulation)
   YCR011C_M9_misf -> YCR011C_M9_misf2  (endoplasmic reticulum)

1862. YCR011C M9 cycle accumulation sec acc kar2p complex (YCR011C_cycle_accumulation_sec_acc_Kar2p_complex)
   260 H2O + 260 ATP + YCR011C_M9_misf2 -> 260 H+ + 260 phosphate + 260 ADP + YCR011C_M9_misfolding_acc  (endoplasmic reticulum)

1863. YCR037C_ERNG_NG_OSTC_complex ER N-glycosylation (YCR037C_ERNG_NG_sec_OSTC_complex)
   3 Glucose(3)Mannose(9)GlucoseNAc(2)-PP-dolichol + YCR037C -> 3 dolichyl phosphate + YCR037C_G3M9  (endoplasmic reticulum)

1864. YCR037C_ERNG_FLI_NG_Cwh41p_complex ER Glycan trimming I (YCR037C_ERNG_FLI_NG_sec_Cwh41p_complex)
   3 H2O + YCR037C_G3M9 -> 3 D-glucose + YCR037C_G2M9  (endoplasmic reticulum)

1865. YCR037C_ERNG_FLII_NG_Rot2p_complex ER Glycan trimming II (YCR037C_ERNG_FLII_NG_sec_Rot2p_complex)
   3 H2O + YCR037C_G2M9 -> 3 D-glucose + YCR037C_G1M9  (endoplasmic reticulum)

1866. YCR037C_ERNG_FLIII_NG_Rot2p_complex ER Glycan trimming III (YCR037C_ERNG_FLIII_NG_sec_Rot2p_complex)
   3 H2O + YCR037C_G1M9 -> 3 D-glucose + YCR037C_M9  (endoplasmic reticulum)

1867. YCR037C_ERNG_FLIV_NG_Mns1p_complex ER demanosylation I (YCR037C_ERNG_FLIV_NG_sec_Mns1p_complex)
   3 H2O + YCR037C_M9 -> 3 D-mannose + YCR037C_M8  (endoplasmic reticulum)

1868. YCR037C_M8_COPII_TransM_ERGL1B_sec_Sec12p_Sar1p_Sec23p_Sec24p_Bet1p_Bos1p_complex Pre budding complex forming for soluble proteins (YCR037C_COPII_TransM_ERGL1B_sec_Sec12p_Sar1p_Sec23p_Sec24p_Bet1p_Bos1p_complex)
   H2O + GTP + YCR037C_M8 -> H+ + phosphate + GDP + YCR037C_M8_COP_coated  (endoplasmic reticulum)

1869. YCR037C M9 ERAD misfold sec Kar2p complex (YCR037C_misfold_ERAD_sec_Kar2p_complex)
   23 H2O + 23 ATP + YCR037C_M9 -> 23 H+ + 23 phosphate + 23 ADP + YCR037C_M9_misf  (endoplasmic reticulum)

1870. YCR037C M9 ERAD2B (YCR037C_ERAD2B)
   YCR037C_M9_misf -> YCR037C_M9_misf_G1  (endoplasmic reticulum)

1871. YCR037C_M9_ER demanosylation_s_ERAD3A_sec_Mns1p_complex (YCR037C_ERAD3A_sec_Mns1p_complex)
   3 H2O + YCR037C_M9_misf_G1 -> 3 D-mannose + YCR037C_M9_misf_G2  (endoplasmic reticulum)

1872. YCR037C_M9_ERNG_FL_NG_Htm1p_Pdi1P complex ER demanosylation (YCR037C_ERAD4A_sec_Mnl1p_Pdi1p_complex)
   3 H2O + YCR037C_M9_misf_G2 -> 3 D-mannose + YCR037C_M9_misf_G3  (endoplasmic reticulum)

1873. YCR037C M9 GPImisfoldII (YCR037C_ERAD5B)
   YCR037C_M9_misf_G3 -> YCR037C_M9_misf_G4  (endoplasmic reticulum)

1874. YCR037C_M9_Survaliancecplx formation of misfoled protein_Yos9p_Hrd3p_Hrd1p_Usa1p_Der1p (YCR037C_ERADL_sec_Cue1p_Ubc6p_Ubc7p_Yos9p_Hrd1p_Hrd3p_Der1p_Usa1p_complex)
   YCR037C_M9_misf_G4 -> YCR037C_M9_misf_G5  (endoplasmic reticulum)

1875. YCR037C M9 cycle accumulation (YCR037C_cycle_accumulation)
   YCR037C_M9_misf -> YCR037C_M9_misf2  (endoplasmic reticulum)

1876. YCR037C M9 cycle accumulation sec acc kar2p complex (YCR037C_cycle_accumulation_sec_acc_Kar2p_complex)
   230 H2O + 230 ATP + YCR037C_M9_misf2 -> 230 H+ + 230 phosphate + 230 ADP + YCR037C_M9_misfolding_acc  (endoplasmic reticulum)

1877. YCR068W_ERNG_NG_OSTC_complex ER N-glycosylation (YCR068W_ERNG_NG_sec_OSTC_complex)
   3 Glucose(3)Mannose(9)GlucoseNAc(2)-PP-dolichol + YCR068W -> 3 dolichyl phosphate + YCR068W_G3M9  (endoplasmic reticulum)

1878. YCR068W_ERNG_FLI_NG_Cwh41p_complex ER Glycan trimming I (YCR068W_ERNG_FLI_NG_sec_Cwh41p_complex)
   3 H2O + YCR068W_G3M9 -> 3 D-glucose + YCR068W_G2M9  (endoplasmic reticulum)

1879. YCR068W_ERNG_FLII_NG_Rot2p_complex ER Glycan trimming II (YCR068W_ERNG_FLII_NG_sec_Rot2p_complex)
   3 H2O + YCR068W_G2M9 -> 3 D-glucose + YCR068W_G1M9  (endoplasmic reticulum)

1880. YCR068W_ERNG_FLIII_NG_Rot2p_complex ER Glycan trimming III (YCR068W_ERNG_FLIII_NG_sec_Rot2p_complex)
   3 H2O + YCR068W_G1M9 -> 3 D-glucose + YCR068W_M9  (endoplasmic reticulum)

1881. YCR068W_ERNG_FLIV_NG_Mns1p_complex ER demanosylation I (YCR068W_ERNG_FLIV_NG_sec_Mns1p_complex)
   3 H2O + YCR068W_M9 -> 3 D-mannose + YCR068W_M8  (endoplasmic reticulum)

1882. YCR068W_M8_COPII_TransM_ERGL1B_sec_Sec12p_Sar1p_Sec23p_Sec24p_Bet1p_Bos1p_complex Pre budding complex forming for soluble proteins (YCR068W_COPII_TransM_ERGL1B_sec_Sec12p_Sar1p_Sec23p_Sec24p_Bet1p_Bos1p_complex)
   H2O + GTP + YCR068W_M8 -> H+ + phosphate + GDP + YCR068W_M8_COP_coated  (endoplasmic reticulum)

1883. YCR068W M9 ERAD misfold sec Kar2p complex (YCR068W_misfold_ERAD_sec_Kar2p_complex)
   13 H2O + 13 ATP + YCR068W_M9 -> 13 H+ + 13 phosphate + 13 ADP + YCR068W_M9_misf  (endoplasmic reticulum)

1884. YCR068W M9 ERAD2B (YCR068W_ERAD2B)
   YCR068W_M9_misf -> YCR068W_M9_misf_G1  (endoplasmic reticulum)

1885. YCR068W_M9_ER demanosylation_s_ERAD3A_sec_Mns1p_complex (YCR068W_ERAD3A_sec_Mns1p_complex)
   3 H2O + YCR068W_M9_misf_G1 -> 3 D-mannose + YCR068W_M9_misf_G2  (endoplasmic reticulum)

1886. YCR068W_M9_ERNG_FL_NG_Htm1p_Pdi1P complex ER demanosylation (YCR068W_ERAD4A_sec_Mnl1p_Pdi1p_complex)
   3 H2O + YCR068W_M9_misf_G2 -> 3 D-mannose + YCR068W_M9_misf_G3  (endoplasmic reticulum)

1887. YCR068W M9 GPImisfoldII (YCR068W_ERAD5B)
   YCR068W_M9_misf_G3 -> YCR068W_M9_misf_G4  (endoplasmic reticulum)

1888. YCR068W M9 sec Cue1p Ubc6p Ubc7p Hrd1p Hrd3p Der1p complex (YCR068W_ERADM_sec_Cue1p_Ubc6p_Ubc7p_Hrd1p_Hrd3p_Der1p_complex)
   YCR068W_M9_misf_G4 -> YCR068W_M9_misf_G5  (endoplasmic reticulum)

1889. YCR068W M9 ERADM2 sec Cue1p Ubc6p Ubc7p Doa10p complex (YCR068W_ERADM2_sec_Cue1p_Ubc6p_Ubc7p_Doa10p_complex)
   YCR068W_M9_misf_G4 -> YCR068W_M9_misf_G5  (endoplasmic reticulum)

1890. YCR068W M9 cycle accumulation (YCR068W_cycle_accumulation)
   YCR068W_M9_misf -> YCR068W_M9_misf2  (endoplasmic reticulum)

1891. YCR068W M9 cycle accumulation sec acc kar2p complex (YCR068W_cycle_accumulation_sec_acc_Kar2p_complex)
   130 H2O + 130 ATP + YCR068W_M9_misf2 -> 130 H+ + 130 phosphate + 130 ADP + YCR068W_M9_misfolding_acc  (endoplasmic reticulum)

1892. YCR075C_ERNG_NG_OSTC_complex ER N-glycosylation (YCR075C_ERNG_NG_sec_OSTC_complex)
   Glucose(3)Mannose(9)GlucoseNAc(2)-PP-dolichol + YCR075C -> dolichyl phosphate + YCR075C_G3M9  (endoplasmic reticulum)

1893. YCR075C_ERNG_FLI_NG_Cwh41p_complex ER Glycan trimming I (YCR075C_ERNG_FLI_NG_sec_Cwh41p_complex)
   H2O + YCR075C_G3M9 -> D-glucose + YCR075C_G2M9  (endoplasmic reticulum)

1894. YCR075C_ERNG_FLII_NG_Rot2p_complex ER Glycan trimming II (YCR075C_ERNG_FLII_NG_sec_Rot2p_complex)
   H2O + YCR075C_G2M9 -> D-glucose + YCR075C_G1M9  (endoplasmic reticulum)

1895. YCR075C_ERNG_FLIII_NG_Rot2p_complex ER Glycan trimming III (YCR075C_ERNG_FLIII_NG_sec_Rot2p_complex)
   H2O + YCR075C_G1M9 -> D-glucose + YCR075C_M9  (endoplasmic reticulum)

1896. YCR075C_ERNG_FLIV_NG_Mns1p_complex ER demanosylation I (YCR075C_ERNG_FLIV_NG_sec_Mns1p_complex)
   H2O + YCR075C_M9 -> D-mannose + YCR075C_M8  (endoplasmic reticulum)

1897. YCR075C_M8_COPII_TransM_ERGL1B_sec_Sec12p_Sar1p_Sec23p_Sec24p_Bet1p_Bos1p_complex Pre budding complex forming for soluble proteins (YCR075C_COPII_TransM_ERGL1B_sec_Sec12p_Sar1p_Sec23p_Sec24p_Bet1p_Bos1p_complex)
   H2O + GTP + YCR075C_M8 -> H+ + phosphate + GDP + YCR075C_M8_COP_coated  (endoplasmic reticulum)

1898. YCR075C M9 ERAD misfold sec Kar2p complex (YCR075C_misfold_ERAD_sec_Kar2p_complex)
   7 H2O + 7 ATP + YCR075C_M9 -> 7 H+ + 7 phosphate + 7 ADP + YCR075C_M9_misf  (endoplasmic reticulum)

1899. YCR075C M9 ERAD2B (YCR075C_ERAD2B)
   YCR075C_M9_misf -> YCR075C_M9_misf_G1  (endoplasmic reticulum)

1900. YCR075C_M9_ER demanosylation_s_ERAD3A_sec_Mns1p_complex (YCR075C_ERAD3A_sec_Mns1p_complex)
   H2O + YCR075C_M9_misf_G1 -> D-mannose + YCR075C_M9_misf_G2  (endoplasmic reticulum)

1901. YCR075C_M9_ERNG_FL_NG_Htm1p_Pdi1P complex ER demanosylation (YCR075C_ERAD4A_sec_Mnl1p_Pdi1p_complex)
   H2O + YCR075C_M9_misf_G2 -> D-mannose + YCR075C_M9_misf_G3  (endoplasmic reticulum)

1902. YCR075C M9 GPImisfoldII (YCR075C_ERAD5B)
   YCR075C_M9_misf_G3 -> YCR075C_M9_misf_G4  (endoplasmic reticulum)

1903. YCR075C M9 sec Cue1p Ubc6p Ubc7p Hrd1p Hrd3p Der1p complex (YCR075C_ERADM_sec_Cue1p_Ubc6p_Ubc7p_Hrd1p_Hrd3p_Der1p_complex)
   YCR075C_M9_misf_G4 -> YCR075C_M9_misf_G5  (endoplasmic reticulum)

1904. YCR075C M9 ERADM2 sec Cue1p Ubc6p Ubc7p Doa10p complex (YCR075C_ERADM2_sec_Cue1p_Ubc6p_Ubc7p_Doa10p_complex)
   YCR075C_M9_misf_G4 -> YCR075C_M9_misf_G5  (endoplasmic reticulum)

1905. YCR075C M9 cycle accumulation (YCR075C_cycle_accumulation)
   YCR075C_M9_misf -> YCR075C_M9_misf2  (endoplasmic reticulum)

1906. YCR075C M9 cycle accumulation sec acc kar2p complex (YCR075C_cycle_accumulation_sec_acc_Kar2p_complex)
   70 H2O + 70 ATP + YCR075C_M9_misf2 -> 70 H+ + 70 phosphate + 70 ADP + YCR075C_M9_misfolding_acc  (endoplasmic reticulum)

1907. YCR098C_ERNG_NG_OSTC_complex ER N-glycosylation (YCR098C_ERNG_NG_sec_OSTC_complex)
   Glucose(3)Mannose(9)GlucoseNAc(2)-PP-dolichol + YCR098C -> dolichyl phosphate + YCR098C_G3M9  (endoplasmic reticulum)

1908. YCR098C_ERNG_FLI_NG_Cwh41p_complex ER Glycan trimming I (YCR098C_ERNG_FLI_NG_sec_Cwh41p_complex)
   H2O + YCR098C_G3M9 -> D-glucose + YCR098C_G2M9  (endoplasmic reticulum)

1909. YCR098C_ERNG_FLII_NG_Rot2p_complex ER Glycan trimming II (YCR098C_ERNG_FLII_NG_sec_Rot2p_complex)
   H2O + YCR098C_G2M9 -> D-glucose + YCR098C_G1M9  (endoplasmic reticulum)

1910. YCR098C_ERNG_FLIII_NG_Rot2p_complex ER Glycan trimming III (YCR098C_ERNG_FLIII_NG_sec_Rot2p_complex)
   H2O + YCR098C_G1M9 -> D-glucose + YCR098C_M9  (endoplasmic reticulum)

1911. YCR098C_ERNG_FLIV_NG_Mns1p_complex ER demanosylation I (YCR098C_ERNG_FLIV_NG_sec_Mns1p_complex)
   H2O + YCR098C_M9 -> D-mannose + YCR098C_M8  (endoplasmic reticulum)

1912. YCR098C_M8_COPII_TransM_ERGL1B_sec_Sec12p_Sar1p_Sec23p_Sec24p_Bet1p_Bos1p_complex Pre budding complex forming for soluble proteins (YCR098C_COPII_TransM_ERGL1B_sec_Sec12p_Sar1p_Sec23p_Sec24p_Bet1p_Bos1p_complex)
   H2O + GTP + YCR098C_M8 -> H+ + phosphate + GDP + YCR098C_M8_COP_coated  (endoplasmic reticulum)

1913. YCR098C M9 ERAD misfold sec Kar2p complex (YCR098C_misfold_ERAD_sec_Kar2p_complex)
   13 H2O + 13 ATP + YCR098C_M9 -> 13 H+ + 13 phosphate + 13 ADP + YCR098C_M9_misf  (endoplasmic reticulum)

1914. YCR098C M9 ERAD2B (YCR098C_ERAD2B)
   YCR098C_M9_misf -> YCR098C_M9_misf_G1  (endoplasmic reticulum)

1915. YCR098C_M9_ER demanosylation_s_ERAD3A_sec_Mns1p_complex (YCR098C_ERAD3A_sec_Mns1p_complex)
   H2O + YCR098C_M9_misf_G1 -> D-mannose + YCR098C_M9_misf_G2  (endoplasmic reticulum)

1916. YCR098C_M9_ERNG_FL_NG_Htm1p_Pdi1P complex ER demanosylation (YCR098C_ERAD4A_sec_Mnl1p_Pdi1p_complex)
   H2O + YCR098C_M9_misf_G2 -> D-mannose + YCR098C_M9_misf_G3  (endoplasmic reticulum)

1917. YCR098C M9 GPImisfoldII (YCR098C_ERAD5B)
   YCR098C_M9_misf_G3 -> YCR098C_M9_misf_G4  (endoplasmic reticulum)

1918. YCR098C_M9_Survaliancecplx formation of misfoled protein_Yos9p_Hrd3p_Hrd1p_Usa1p_Der1p (YCR098C_ERADL_sec_Cue1p_Ubc6p_Ubc7p_Yos9p_Hrd1p_Hrd3p_Der1p_Usa1p_complex)
   YCR098C_M9_misf_G4 -> YCR098C_M9_misf_G5  (endoplasmic reticulum)

1919. YCR098C M9 cycle accumulation (YCR098C_cycle_accumulation)
   YCR098C_M9_misf -> YCR098C_M9_misf2  (endoplasmic reticulum)

1920. YCR098C M9 cycle accumulation sec acc kar2p complex (YCR098C_cycle_accumulation_sec_acc_Kar2p_complex)
   130 H2O + 130 ATP + YCR098C_M9_misf2 -> 130 H+ + 130 phosphate + 130 ADP + YCR098C_M9_misfolding_acc  (endoplasmic reticulum)

1921. YDL024C_ERNG_NG_OSTC_complex ER N-glycosylation (YDL024C_ERNG_NG_sec_OSTC_complex)
   11 Glucose(3)Mannose(9)GlucoseNAc(2)-PP-dolichol + YDL024C -> 11 dolichyl phosphate + YDL024C_G3M9  (endoplasmic reticulum)

1922. YDL024C_ERNG_FLI_NG_Cwh41p_complex ER Glycan trimming I (YDL024C_ERNG_FLI_NG_sec_Cwh41p_complex)
   11 H2O + YDL024C_G3M9 -> 11 D-glucose + YDL024C_G2M9  (endoplasmic reticulum)

1923. YDL024C_ERNG_FLII_NG_Rot2p_complex ER Glycan trimming II (YDL024C_ERNG_FLII_NG_sec_Rot2p_complex)
   11 H2O + YDL024C_G2M9 -> 11 D-glucose + YDL024C_G1M9  (endoplasmic reticulum)

1924. YDL024C_ERNG_FLIII_NG_Rot2p_complex ER Glycan trimming III (YDL024C_ERNG_FLIII_NG_sec_Rot2p_complex)
   11 H2O + YDL024C_G1M9 -> 11 D-glucose + YDL024C_M9  (endoplasmic reticulum)

1925. YDL024C_ERNG_FLIV_NG_Mns1p_complex ER demanosylation I (YDL024C_ERNG_FLIV_NG_sec_Mns1p_complex)
   11 H2O + YDL024C_M9 -> 11 D-mannose + YDL024C_M8  (endoplasmic reticulum)

1926. YDL024C_M8_s_COPII_normal_ERGL1A_sec_Sec12p_Sar1p_Sec23p_Sec24p_Erv29p_Bet1p_Bos1p_complex Pre budding complex forming for soluble proteins (YDL024C_COPII_normal_ERGL1A_sec_Sec12p_Sar1p_Sec23p_Sec24p_Erv29p_Bet1p_Bos1p_complex)
   H2O + GTP + YDL024C_M8 -> H+ + phosphate + GDP + YDL024C_M8_COP_coated  (endoplasmic reticulum)

1927. YDL024C M9 ERAD misfold sec Kar2p complex (YDL024C_misfold_ERAD_sec_Kar2p_complex)
   12 H2O + 12 ATP + YDL024C_M9 -> 12 H+ + 12 phosphate + 12 ADP + YDL024C_M9_misf  (endoplasmic reticulum)

1928. YDL024C M9 ERAD2B (YDL024C_ERAD2B)
   YDL024C_M9_misf -> YDL024C_M9_misf_G1  (endoplasmic reticulum)

1929. YDL024C_M9_ER demanosylation_s_ERAD3A_sec_Mns1p_complex (YDL024C_ERAD3A_sec_Mns1p_complex)
   11 H2O + YDL024C_M9_misf_G1 -> 11 D-mannose + YDL024C_M9_misf_G2  (endoplasmic reticulum)

1930. YDL024C_M9_ERNG_FL_NG_Htm1p_Pdi1P complex ER demanosylation (YDL024C_ERAD4A_sec_Mnl1p_Pdi1p_complex)
   11 H2O + YDL024C_M9_misf_G2 -> 11 D-mannose + YDL024C_M9_misf_G3  (endoplasmic reticulum)

1931. YDL024C M9 GPImisfoldII (YDL024C_ERAD5B)
   YDL024C_M9_misf_G3 -> YDL024C_M9_misf_G4  (endoplasmic reticulum)

1932. YDL024C_M9_Survaliancecplx formation of misfoled protein_Yos9p_Hrd3p_Hrd1p_Usa1p_Der1p (YDL024C_ERADL_sec_Cue1p_Ubc6p_Ubc7p_Yos9p_Hrd1p_Hrd3p_Der1p_Usa1p_complex)
   YDL024C_M9_misf_G4 -> YDL024C_M9_misf_G5  (endoplasmic reticulum)

1933. YDL024C M9 cycle accumulation (YDL024C_cycle_accumulation)
   YDL024C_M9_misf -> YDL024C_M9_misf2  (endoplasmic reticulum)

1934. YDL024C M9 cycle accumulation sec acc kar2p complex (YDL024C_cycle_accumulation_sec_acc_Kar2p_complex)
   120 H2O + 120 ATP + YDL024C_M9_misf2 -> 120 H+ + 120 phosphate + 120 ADP + YDL024C_M9_misfolding_acc  (endoplasmic reticulum)

1935. YDL093W_ERNG_NG_OSTC_complex ER N-glycosylation (YDL093W_ERNG_NG_sec_OSTC_complex)
   4 Glucose(3)Mannose(9)GlucoseNAc(2)-PP-dolichol + YDL093W -> 4 dolichyl phosphate + YDL093W_G3M9  (endoplasmic reticulum)

1936. YDL093W_ERNG_FLI_NG_Cwh41p_complex ER Glycan trimming I (YDL093W_ERNG_FLI_NG_sec_Cwh41p_complex)
   4 H2O + YDL093W_G3M9 -> 4 D-glucose + YDL093W_G2M9  (endoplasmic reticulum)

1937. YDL093W_ERNG_FLII_NG_Rot2p_complex ER Glycan trimming II (YDL093W_ERNG_FLII_NG_sec_Rot2p_complex)
   4 H2O + YDL093W_G2M9 -> 4 D-glucose + YDL093W_G1M9  (endoplasmic reticulum)

1938. YDL093W_ERNG_FLIII_NG_Rot2p_complex ER Glycan trimming III (YDL093W_ERNG_FLIII_NG_sec_Rot2p_complex)
   4 H2O + YDL093W_G1M9 -> 4 D-glucose + YDL093W_M9  (endoplasmic reticulum)

1939. YDL093W_ERNG_FLIV_NG_Mns1p_complex ER demanosylation I (YDL093W_ERNG_FLIV_NG_sec_Mns1p_complex)
   4 H2O + YDL093W_M9 -> 4 D-mannose + YDL093W_M8  (endoplasmic reticulum)

1940. YDL093W_M8_COPII_TransM_ERGL1B_sec_Sec12p_Sar1p_Sec23p_Sec24p_Bet1p_Bos1p_complex Pre budding complex forming for soluble proteins (YDL093W_COPII_TransM_ERGL1B_sec_Sec12p_Sar1p_Sec23p_Sec24p_Bet1p_Bos1p_complex)
   H2O + GTP + YDL093W_M8 -> H+ + phosphate + GDP + YDL093W_M8_COP_coated  (endoplasmic reticulum)

1941. YDL093W M9 ERAD misfold sec Kar2p complex (YDL093W_misfold_ERAD_sec_Kar2p_complex)
   19 H2O + 19 ATP + YDL093W_M9 -> 19 H+ + 19 phosphate + 19 ADP + YDL093W_M9_misf  (endoplasmic reticulum)

1942. YDL093W M9 ERAD2B (YDL093W_ERAD2B)
   YDL093W_M9_misf -> YDL093W_M9_misf_G1  (endoplasmic reticulum)

1943. YDL093W_M9_ER demanosylation_s_ERAD3A_sec_Mns1p_complex (YDL093W_ERAD3A_sec_Mns1p_complex)
   4 H2O + YDL093W_M9_misf_G1 -> 4 D-mannose + YDL093W_M9_misf_G2  (endoplasmic reticulum)

1944. YDL093W_M9_ERNG_FL_NG_Htm1p_Pdi1P complex ER demanosylation (YDL093W_ERAD4A_sec_Mnl1p_Pdi1p_complex)
   4 H2O + YDL093W_M9_misf_G2 -> 4 D-mannose + YDL093W_M9_misf_G3  (endoplasmic reticulum)

1945. YDL093W M9 GPImisfoldII (YDL093W_ERAD5B)
   YDL093W_M9_misf_G3 -> YDL093W_M9_misf_G4  (endoplasmic reticulum)

1946. YDL093W M9 sec Cue1p Ubc6p Ubc7p Hrd1p Hrd3p Der1p complex (YDL093W_ERADM_sec_Cue1p_Ubc6p_Ubc7p_Hrd1p_Hrd3p_Der1p_complex)
   YDL093W_M9_misf_G4 -> YDL093W_M9_misf_G5  (endoplasmic reticulum)

1947. YDL093W M9 ERADM2 sec Cue1p Ubc6p Ubc7p Doa10p complex (YDL093W_ERADM2_sec_Cue1p_Ubc6p_Ubc7p_Doa10p_complex)
   YDL093W_M9_misf_G4 -> YDL093W_M9_misf_G5  (endoplasmic reticulum)

1948. YDL093W M9 cycle accumulation (YDL093W_cycle_accumulation)
   YDL093W_M9_misf -> YDL093W_M9_misf2  (endoplasmic reticulum)

1949. YDL093W M9 cycle accumulation sec acc kar2p complex (YDL093W_cycle_accumulation_sec_acc_Kar2p_complex)
   190 H2O + 190 ATP + YDL093W_M9_misf2 -> 190 H+ + 190 phosphate + 190 ADP + YDL093W_M9_misfolding_acc  (endoplasmic reticulum)

1950. YDL095W_ERNG_NG_OSTC_complex ER N-glycosylation (YDL095W_ERNG_NG_sec_OSTC_complex)
   3 Glucose(3)Mannose(9)GlucoseNAc(2)-PP-dolichol + YDL095W -> 3 dolichyl phosphate + YDL095W_G3M9  (endoplasmic reticulum)

1951. YDL095W_ERNG_FLI_NG_Cwh41p_complex ER Glycan trimming I (YDL095W_ERNG_FLI_NG_sec_Cwh41p_complex)
   3 H2O + YDL095W_G3M9 -> 3 D-glucose + YDL095W_G2M9  (endoplasmic reticulum)

1952. YDL095W_ERNG_FLII_NG_Rot2p_complex ER Glycan trimming II (YDL095W_ERNG_FLII_NG_sec_Rot2p_complex)
   3 H2O + YDL095W_G2M9 -> 3 D-glucose + YDL095W_G1M9  (endoplasmic reticulum)

1953. YDL095W_ERNG_FLIII_NG_Rot2p_complex ER Glycan trimming III (YDL095W_ERNG_FLIII_NG_sec_Rot2p_complex)
   3 H2O + YDL095W_G1M9 -> 3 D-glucose + YDL095W_M9  (endoplasmic reticulum)

1954. YDL095W_ERNG_FLIV_NG_Mns1p_complex ER demanosylation I (YDL095W_ERNG_FLIV_NG_sec_Mns1p_complex)
   3 H2O + YDL095W_M9 -> 3 D-mannose + YDL095W_M8  (endoplasmic reticulum)

1955. YDL095W_M8_COPII_TransM_ERGL1B_sec_Sec12p_Sar1p_Sec23p_Sec24p_Bet1p_Bos1p_complex Pre budding complex forming for soluble proteins (YDL095W_COPII_TransM_ERGL1B_sec_Sec12p_Sar1p_Sec23p_Sec24p_Bet1p_Bos1p_complex)
   H2O + GTP + YDL095W_M8 -> H+ + phosphate + GDP + YDL095W_M8_COP_coated  (endoplasmic reticulum)

1956. YDL095W M9 ERAD misfold sec Kar2p complex (YDL095W_misfold_ERAD_sec_Kar2p_complex)
   20 H2O + 20 ATP + YDL095W_M9 -> 20 H+ + 20 phosphate + 20 ADP + YDL095W_M9_misf  (endoplasmic reticulum)

1957. YDL095W M9 ERAD2B (YDL095W_ERAD2B)
   YDL095W_M9_misf -> YDL095W_M9_misf_G1  (endoplasmic reticulum)

1958. YDL095W_M9_ER demanosylation_s_ERAD3A_sec_Mns1p_complex (YDL095W_ERAD3A_sec_Mns1p_complex)
   3 H2O + YDL095W_M9_misf_G1 -> 3 D-mannose + YDL095W_M9_misf_G2  (endoplasmic reticulum)

1959. YDL095W_M9_ERNG_FL_NG_Htm1p_Pdi1P complex ER demanosylation (YDL095W_ERAD4A_sec_Mnl1p_Pdi1p_complex)
   3 H2O + YDL095W_M9_misf_G2 -> 3 D-mannose + YDL095W_M9_misf_G3  (endoplasmic reticulum)

1960. YDL095W M9 GPImisfoldII (YDL095W_ERAD5B)
   YDL095W_M9_misf_G3 -> YDL095W_M9_misf_G4  (endoplasmic reticulum)

1961. YDL095W M9 sec Cue1p Ubc6p Ubc7p Hrd1p Hrd3p Der1p complex (YDL095W_ERADM_sec_Cue1p_Ubc6p_Ubc7p_Hrd1p_Hrd3p_Der1p_complex)
   YDL095W_M9_misf_G4 -> YDL095W_M9_misf_G5  (endoplasmic reticulum)

1962. YDL095W M9 ERADM2 sec Cue1p Ubc6p Ubc7p Doa10p complex (YDL095W_ERADM2_sec_Cue1p_Ubc6p_Ubc7p_Doa10p_complex)
   YDL095W_M9_misf_G4 -> YDL095W_M9_misf_G5  (endoplasmic reticulum)

1963. YDL095W M9 cycle accumulation (YDL095W_cycle_accumulation)
   YDL095W_M9_misf -> YDL095W_M9_misf2  (endoplasmic reticulum)

1964. YDL095W M9 cycle accumulation sec acc kar2p complex (YDL095W_cycle_accumulation_sec_acc_Kar2p_complex)
   200 H2O + 200 ATP + YDL095W_M9_misf2 -> 200 H+ + 200 phosphate + 200 ADP + YDL095W_M9_misfolding_acc  (endoplasmic reticulum)

1965. YDR261C_ERNG_NG_OSTC_complex ER N-glycosylation (YDR261C_ERNG_NG_sec_OSTC_complex)
   15 Glucose(3)Mannose(9)GlucoseNAc(2)-PP-dolichol + YDR261C -> 15 dolichyl phosphate + YDR261C_G3M9  (endoplasmic reticulum)

1966. YDR261C_ERNG_FLI_NG_Cwh41p_complex ER Glycan trimming I (YDR261C_ERNG_FLI_NG_sec_Cwh41p_complex)
   15 H2O + YDR261C_G3M9 -> 15 D-glucose + YDR261C_G2M9  (endoplasmic reticulum)

1967. YDR261C_ERNG_FLII_NG_Rot2p_complex ER Glycan trimming II (YDR261C_ERNG_FLII_NG_sec_Rot2p_complex)
   15 H2O + YDR261C_G2M9 -> 15 D-glucose + YDR261C_G1M9  (endoplasmic reticulum)

1968. YDR261C_ERNG_FLIII_NG_Rot2p_complex ER Glycan trimming III (YDR261C_ERNG_FLIII_NG_sec_Rot2p_complex)
   15 H2O + YDR261C_G1M9 -> 15 D-glucose + YDR261C_M9  (endoplasmic reticulum)

1969. YDR261C_ERNG_FLIV_NG_Mns1p_complex ER demanosylation I (YDR261C_ERNG_FLIV_NG_sec_Mns1p_complex)
   15 H2O + YDR261C_M9 -> 15 D-mannose + YDR261C_M8  (endoplasmic reticulum)

1970. YDR261C_M8_s_COPII_normal_ERGL1A_sec_Sec12p_Sar1p_Sec23p_Sec24p_Erv29p_Bet1p_Bos1p_complex Pre budding complex forming for soluble proteins (YDR261C_COPII_normal_ERGL1A_sec_Sec12p_Sar1p_Sec23p_Sec24p_Erv29p_Bet1p_Bos1p_complex)
   H2O + GTP + YDR261C_M8 -> H+ + phosphate + GDP + YDR261C_M8_COP_coated  (endoplasmic reticulum)

1971. YDR261C M9 ERAD misfold sec Kar2p complex (YDR261C_misfold_ERAD_sec_Kar2p_complex)
   14 H2O + 14 ATP + YDR261C_M9 -> 14 H+ + 14 phosphate + 14 ADP + YDR261C_M9_misf  (endoplasmic reticulum)

1972. YDR261C M9 ERAD2B (YDR261C_ERAD2B)
   YDR261C_M9_misf -> YDR261C_M9_misf_G1  (endoplasmic reticulum)

1973. YDR261C_M9_ER demanosylation_s_ERAD3A_sec_Mns1p_complex (YDR261C_ERAD3A_sec_Mns1p_complex)
   15 H2O + YDR261C_M9_misf_G1 -> 15 D-mannose + YDR261C_M9_misf_G2  (endoplasmic reticulum)

1974. YDR261C_M9_ERNG_FL_NG_Htm1p_Pdi1P complex ER demanosylation (YDR261C_ERAD4A_sec_Mnl1p_Pdi1p_complex)
   15 H2O + YDR261C_M9_misf_G2 -> 15 D-mannose + YDR261C_M9_misf_G3  (endoplasmic reticulum)

1975. YDR261C M9 GPImisfoldII (YDR261C_ERAD5B)
   YDR261C_M9_misf_G3 -> YDR261C_M9_misf_G4  (endoplasmic reticulum)

1976. YDR261C_M9_Survaliancecplx formation of misfoled protein_Yos9p_Hrd3p_Hrd1p_Usa1p_Der1p (YDR261C_ERADL_sec_Cue1p_Ubc6p_Ubc7p_Yos9p_Hrd1p_Hrd3p_Der1p_Usa1p_complex)
   YDR261C_M9_misf_G4 -> YDR261C_M9_misf_G5  (endoplasmic reticulum)

1977. YDR261C M9 cycle accumulation (YDR261C_cycle_accumulation)
   YDR261C_M9_misf -> YDR261C_M9_misf2  (endoplasmic reticulum)

1978. YDR261C M9 cycle accumulation sec acc kar2p complex (YDR261C_cycle_accumulation_sec_acc_Kar2p_complex)
   140 H2O + 140 ATP + YDR261C_M9_misf2 -> 140 H+ + 140 phosphate + 140 ADP + YDR261C_M9_misfolding_acc  (endoplasmic reticulum)

1979. YDR342C_ERNG_NG_OSTC_complex ER N-glycosylation (YDR342C_ERNG_NG_sec_OSTC_complex)
   2 Glucose(3)Mannose(9)GlucoseNAc(2)-PP-dolichol + YDR342C -> 2 dolichyl phosphate + YDR342C_G3M9  (endoplasmic reticulum)

1980. YDR342C_ERNG_FLI_NG_Cwh41p_complex ER Glycan trimming I (YDR342C_ERNG_FLI_NG_sec_Cwh41p_complex)
   2 H2O + YDR342C_G3M9 -> 2 D-glucose + YDR342C_G2M9  (endoplasmic reticulum)

1981. YDR342C_ERNG_FLII_NG_Rot2p_complex ER Glycan trimming II (YDR342C_ERNG_FLII_NG_sec_Rot2p_complex)
   2 H2O + YDR342C_G2M9 -> 2 D-glucose + YDR342C_G1M9  (endoplasmic reticulum)

1982. YDR342C_ERNG_FLIII_NG_Rot2p_complex ER Glycan trimming III (YDR342C_ERNG_FLIII_NG_sec_Rot2p_complex)
   2 H2O + YDR342C_G1M9 -> 2 D-glucose + YDR342C_M9  (endoplasmic reticulum)

1983. YDR342C_ERNG_FLIV_NG_Mns1p_complex ER demanosylation I (YDR342C_ERNG_FLIV_NG_sec_Mns1p_complex)
   2 H2O + YDR342C_M9 -> 2 D-mannose + YDR342C_M8  (endoplasmic reticulum)

1984. YDR342C_M8_COPII_TransM_ERGL1B_sec_Sec12p_Sar1p_Sec23p_Sec24p_Bet1p_Bos1p_complex Pre budding complex forming for soluble proteins (YDR342C_COPII_TransM_ERGL1B_sec_Sec12p_Sar1p_Sec23p_Sec24p_Bet1p_Bos1p_complex)
   H2O + GTP + YDR342C_M8 -> H+ + phosphate + GDP + YDR342C_M8_COP_coated  (endoplasmic reticulum)

1985. YDR342C M9 ERAD misfold sec Kar2p complex (YDR342C_misfold_ERAD_sec_Kar2p_complex)
   14 H2O + 14 ATP + YDR342C_M9 -> 14 H+ + 14 phosphate + 14 ADP + YDR342C_M9_misf  (endoplasmic reticulum)

1986. YDR342C M9 ERAD2B (YDR342C_ERAD2B)
   YDR342C_M9_misf -> YDR342C_M9_misf_G1  (endoplasmic reticulum)

1987. YDR342C_M9_ER demanosylation_s_ERAD3A_sec_Mns1p_complex (YDR342C_ERAD3A_sec_Mns1p_complex)
   2 H2O + YDR342C_M9_misf_G1 -> 2 D-mannose + YDR342C_M9_misf_G2  (endoplasmic reticulum)

1988. YDR342C_M9_ERNG_FL_NG_Htm1p_Pdi1P complex ER demanosylation (YDR342C_ERAD4A_sec_Mnl1p_Pdi1p_complex)
   2 H2O + YDR342C_M9_misf_G2 -> 2 D-mannose + YDR342C_M9_misf_G3  (endoplasmic reticulum)

1989. YDR342C M9 GPImisfoldII (YDR342C_ERAD5B)
   YDR342C_M9_misf_G3 -> YDR342C_M9_misf_G4  (endoplasmic reticulum)

1990. YDR342C_M9_Survaliancecplx formation of misfoled protein_Yos9p_Hrd3p_Hrd1p_Usa1p_Der1p (YDR342C_ERADL_sec_Cue1p_Ubc6p_Ubc7p_Yos9p_Hrd1p_Hrd3p_Der1p_Usa1p_complex)
   YDR342C_M9_misf_G4 -> YDR342C_M9_misf_G5  (endoplasmic reticulum)

1991. YDR342C M9 cycle accumulation (YDR342C_cycle_accumulation)
   YDR342C_M9_misf -> YDR342C_M9_misf2  (endoplasmic reticulum)

1992. YDR342C M9 cycle accumulation sec acc kar2p complex (YDR342C_cycle_accumulation_sec_acc_Kar2p_complex)
   140 H2O + 140 ATP + YDR342C_M9_misf2 -> 140 H+ + 140 phosphate + 140 ADP + YDR342C_M9_misfolding_acc  (endoplasmic reticulum)

1993. YDR343C_ERNG_NG_OSTC_complex ER N-glycosylation (YDR343C_ERNG_NG_sec_OSTC_complex)
   2 Glucose(3)Mannose(9)GlucoseNAc(2)-PP-dolichol + YDR343C -> 2 dolichyl phosphate + YDR343C_G3M9  (endoplasmic reticulum)

1994. YDR343C_ERNG_FLI_NG_Cwh41p_complex ER Glycan trimming I (YDR343C_ERNG_FLI_NG_sec_Cwh41p_complex)
   2 H2O + YDR343C_G3M9 -> 2 D-glucose + YDR343C_G2M9  (endoplasmic reticulum)

1995. YDR343C_ERNG_FLII_NG_Rot2p_complex ER Glycan trimming II (YDR343C_ERNG_FLII_NG_sec_Rot2p_complex)
   2 H2O + YDR343C_G2M9 -> 2 D-glucose + YDR343C_G1M9  (endoplasmic reticulum)

1996. YDR343C_ERNG_FLIII_NG_Rot2p_complex ER Glycan trimming III (YDR343C_ERNG_FLIII_NG_sec_Rot2p_complex)
   2 H2O + YDR343C_G1M9 -> 2 D-glucose + YDR343C_M9  (endoplasmic reticulum)

1997. YDR343C_ERNG_FLIV_NG_Mns1p_complex ER demanosylation I (YDR343C_ERNG_FLIV_NG_sec_Mns1p_complex)
   2 H2O + YDR343C_M9 -> 2 D-mannose + YDR343C_M8  (endoplasmic reticulum)

1998. YDR343C_M8_COPII_TransM_ERGL1B_sec_Sec12p_Sar1p_Sec23p_Sec24p_Bet1p_Bos1p_complex Pre budding complex forming for soluble proteins (YDR343C_COPII_TransM_ERGL1B_sec_Sec12p_Sar1p_Sec23p_Sec24p_Bet1p_Bos1p_complex)
   H2O + GTP + YDR343C_M8 -> H+ + phosphate + GDP + YDR343C_M8_COP_coated  (endoplasmic reticulum)

1999. YDR343C M9 ERAD misfold sec Kar2p complex (YDR343C_misfold_ERAD_sec_Kar2p_complex)
   14 H2O + 14 ATP + YDR343C_M9 -> 14 H+ + 14 phosphate + 14 ADP + YDR343C_M9_misf  (endoplasmic reticulum)

2000. YDR343C M9 ERAD2B (YDR343C_ERAD2B)
   YDR343C_M9_misf -> YDR343C_M9_misf_G1  (endoplasmic reticulum)

2001. YDR343C_M9_ER demanosylation_s_ERAD3A_sec_Mns1p_complex (YDR343C_ERAD3A_sec_Mns1p_complex)
   2 H2O + YDR343C_M9_misf_G1 -> 2 D-mannose + YDR343C_M9_misf_G2  (endoplasmic reticulum)

2002. YDR343C_M9_ERNG_FL_NG_Htm1p_Pdi1P complex ER demanosylation (YDR343C_ERAD4A_sec_Mnl1p_Pdi1p_complex)
   2 H2O + YDR343C_M9_misf_G2 -> 2 D-mannose + YDR343C_M9_misf_G3  (endoplasmic reticulum)

2003. YDR343C M9 GPImisfoldII (YDR343C_ERAD5B)
   YDR343C_M9_misf_G3 -> YDR343C_M9_misf_G4  (endoplasmic reticulum)

2004. YDR343C_M9_Survaliancecplx formation of misfoled protein_Yos9p_Hrd3p_Hrd1p_Usa1p_Der1p (YDR343C_ERADL_sec_Cue1p_Ubc6p_Ubc7p_Yos9p_Hrd1p_Hrd3p_Der1p_Usa1p_complex)
   YDR343C_M9_misf_G4 -> YDR343C_M9_misf_G5  (endoplasmic reticulum)

2005. YDR343C M9 cycle accumulation (YDR343C_cycle_accumulation)
   YDR343C_M9_misf -> YDR343C_M9_misf2  (endoplasmic reticulum)

2006. YDR343C M9 cycle accumulation sec acc kar2p complex (YDR343C_cycle_accumulation_sec_acc_Kar2p_complex)
   140 H2O + 140 ATP + YDR343C_M9_misf2 -> 140 H+ + 140 phosphate + 140 ADP + YDR343C_M9_misfolding_acc  (endoplasmic reticulum)

2007. YDR345C_ERNG_NG_OSTC_complex ER N-glycosylation (YDR345C_ERNG_NG_sec_OSTC_complex)
   2 Glucose(3)Mannose(9)GlucoseNAc(2)-PP-dolichol + YDR345C -> 2 dolichyl phosphate + YDR345C_G3M9  (endoplasmic reticulum)

2008. YDR345C_ERNG_FLI_NG_Cwh41p_complex ER Glycan trimming I (YDR345C_ERNG_FLI_NG_sec_Cwh41p_complex)
   2 H2O + YDR345C_G3M9 -> 2 D-glucose + YDR345C_G2M9  (endoplasmic reticulum)

2009. YDR345C_ERNG_FLII_NG_Rot2p_complex ER Glycan trimming II (YDR345C_ERNG_FLII_NG_sec_Rot2p_complex)
   2 H2O + YDR345C_G2M9 -> 2 D-glucose + YDR345C_G1M9  (endoplasmic reticulum)

2010. YDR345C_ERNG_FLIII_NG_Rot2p_complex ER Glycan trimming III (YDR345C_ERNG_FLIII_NG_sec_Rot2p_complex)
   2 H2O + YDR345C_G1M9 -> 2 D-glucose + YDR345C_M9  (endoplasmic reticulum)

2011. YDR345C_ERNG_FLIV_NG_Mns1p_complex ER demanosylation I (YDR345C_ERNG_FLIV_NG_sec_Mns1p_complex)
   2 H2O + YDR345C_M9 -> 2 D-mannose + YDR345C_M8  (endoplasmic reticulum)

2012. YDR345C_M8_COPII_TransM_ERGL1B_sec_Sec12p_Sar1p_Sec23p_Sec24p_Bet1p_Bos1p_complex Pre budding complex forming for soluble proteins (YDR345C_COPII_TransM_ERGL1B_sec_Sec12p_Sar1p_Sec23p_Sec24p_Bet1p_Bos1p_complex)
   H2O + GTP + YDR345C_M8 -> H+ + phosphate + GDP + YDR345C_M8_COP_coated  (endoplasmic reticulum)

2013. YDR345C M9 ERAD misfold sec Kar2p complex (YDR345C_misfold_ERAD_sec_Kar2p_complex)
   14 H2O + 14 ATP + YDR345C_M9 -> 14 H+ + 14 phosphate + 14 ADP + YDR345C_M9_misf  (endoplasmic reticulum)

2014. YDR345C M9 ERAD2B (YDR345C_ERAD2B)
   YDR345C_M9_misf -> YDR345C_M9_misf_G1  (endoplasmic reticulum)

2015. YDR345C_M9_ER demanosylation_s_ERAD3A_sec_Mns1p_complex (YDR345C_ERAD3A_sec_Mns1p_complex)
   2 H2O + YDR345C_M9_misf_G1 -> 2 D-mannose + YDR345C_M9_misf_G2  (endoplasmic reticulum)

2016. YDR345C_M9_ERNG_FL_NG_Htm1p_Pdi1P complex ER demanosylation (YDR345C_ERAD4A_sec_Mnl1p_Pdi1p_complex)
   2 H2O + YDR345C_M9_misf_G2 -> 2 D-mannose + YDR345C_M9_misf_G3  (endoplasmic reticulum)

2017. YDR345C M9 GPImisfoldII (YDR345C_ERAD5B)
   YDR345C_M9_misf_G3 -> YDR345C_M9_misf_G4  (endoplasmic reticulum)

2018. YDR345C_M9_Survaliancecplx formation of misfoled protein_Yos9p_Hrd3p_Hrd1p_Usa1p_Der1p (YDR345C_ERADL_sec_Cue1p_Ubc6p_Ubc7p_Yos9p_Hrd1p_Hrd3p_Der1p_Usa1p_complex)
   YDR345C_M9_misf_G4 -> YDR345C_M9_misf_G5  (endoplasmic reticulum)

2019. YDR345C M9 cycle accumulation (YDR345C_cycle_accumulation)
   YDR345C_M9_misf -> YDR345C_M9_misf2  (endoplasmic reticulum)

2020. YDR345C M9 cycle accumulation sec acc kar2p complex (YDR345C_cycle_accumulation_sec_acc_Kar2p_complex)
   140 H2O + 140 ATP + YDR345C_M9_misf2 -> 140 H+ + 140 phosphate + 140 ADP + YDR345C_M9_misfolding_acc  (endoplasmic reticulum)

2021. YDR371W_ERNG_NG_OSTC_complex ER N-glycosylation (YDR371W_ERNG_NG_sec_OSTC_complex)
   4 Glucose(3)Mannose(9)GlucoseNAc(2)-PP-dolichol + YDR371W -> 4 dolichyl phosphate + YDR371W_G3M9  (endoplasmic reticulum)

2022. YDR371W_ERNG_FLI_NG_Cwh41p_complex ER Glycan trimming I (YDR371W_ERNG_FLI_NG_sec_Cwh41p_complex)
   4 H2O + YDR371W_G3M9 -> 4 D-glucose + YDR371W_G2M9  (endoplasmic reticulum)

2023. YDR371W_ERNG_FLII_NG_Rot2p_complex ER Glycan trimming II (YDR371W_ERNG_FLII_NG_sec_Rot2p_complex)
   4 H2O + YDR371W_G2M9 -> 4 D-glucose + YDR371W_G1M9  (endoplasmic reticulum)

2024. YDR371W_ERNG_FLIII_NG_Rot2p_complex ER Glycan trimming III (YDR371W_ERNG_FLIII_NG_sec_Rot2p_complex)
   4 H2O + YDR371W_G1M9 -> 4 D-glucose + YDR371W_M9  (endoplasmic reticulum)